factor 430 biosynthesis in Nostoc punctiforme
Subsystem of Nostoc-punctiforme (paromita98/RECONSTRUCTION-OF-GENOME-SCALE-METABOLIC-MODEL), a genome-scale metabolic model of Nostoc punctiforme. It holds 3 reactions.

reaction | equation | compartment | EC | gene rule | PMID
S-Adenosyl-L-methionine:uroporphyrin-III C-methyltransferase | 2 S-Adenosyl-L-methionine + UroporphyrinogenIII <=> H+ + 2 S-Adenosyl-homocysteine + Precorrin 2 | cytosol | 2.1.1.107 | - | -
S-adenosyl-L-methionine:uroporphyrinogen-III C-methyltransferase | S-Adenosyl-L-methionine + UroporphyrinogenIII <=> H+ + S-Adenosyl-homocysteine + Precorrin 1 | cytosol | 2.1.1.107 | - | -
S-adenosyl-L-methionine:precorrin-1 C-methyltransferase | S-Adenosyl-L-methionine + Precorrin 1 <=> S-Adenosyl-homocysteine + Precorrin 2 | cytosol | 2.1.1.107 | - | -